# Biosynthesis of amino acids - Aciduliprofundum sp. MAR08-339
KEGG pathway acf01230
Organism: Aciduliprofundum sp. MAR08-339 (Prokaryotes > Archaea > Thermoplasmatota > Aciduliprofundum)
Projected from a reference pathway through KEGG orthologs, so not all of it need apply to this organism.
Class: Pathway map

## Glycolysis, core module involving three-carbon compounds (module M00002, complete in this genome)
1) Glycerone phosphate <=> D-Glyceraldehyde 3-phosphate. D-Glyceraldehyde 3-phosphate <=> Glycerone phosphate (R01015, EC 5.3.1.1). Catalysed by triosephosphate isomerase (TIM): AciM339_0535.
2) D-Glyceraldehyde 3-phosphate <=> 3-Phospho-D-glyceroyl phosphate. D-Glyceraldehyde 3-phosphate + Orthophosphate + NAD+ <=> 3-Phospho-D-glyceroyl phosphate + NADH + H+ (R01061, EC 1.2.1.12). Catalysed by glyceraldehyde 3-phosphate dehydrogenase (phosphorylating): AciM339_0618.
3) 3-Phospho-D-glyceroyl phosphate <=> 3-Phospho-D-glycerate. ATP + 3-Phospho-D-glycerate <=> ADP + 3-Phospho-D-glyceroyl phosphate (R01512, EC 2.7.2.3). Catalysed by phosphoglycerate kinase: AciM339_0427.
4) 3-Phospho-D-glycerate <=> 2-Phospho-D-glycerate. 2-Phospho-D-glycerate <=> 3-Phospho-D-glycerate (R01518, EC 5.4.2.12). Catalysed by 2,3-bisphosphoglycerate-independent phosphoglycerate mutase: AciM339_1415.
5) 2-Phospho-D-glycerate <=> Phosphoenolpyruvate. 2-Phospho-D-glycerate <=> Phosphoenolpyruvate + H2O (R00658, EC 4.2.1.11). Catalysed by enolase 1/2/3: AciM339_1255.
6) Phosphoenolpyruvate => Pyruvate. ATP + Pyruvate <=> ADP + Phosphoenolpyruvate (R00200, EC 2.7.1.40). Catalysed by pyruvate kinase: AciM339_0996.

## Pentose phosphate pathway, non-oxidative phase, fructose-6P => ribose-5P (module M00007, complete in this genome)
1) D-Fructose 6-phosphate + D-Glyceraldehyde 3-phosphate <=> D-Erythrose 4-phosphate + D-Xylulose 5-phosphate (R01067, EC 2.2.1.1). Catalysed by transketolase: AciM339_0353, AciM339_0354.
2) D-Erythrose 4-phosphate + D-Fructose 6-phosphate <=> Sedoheptulose 7-phosphate + D-Glyceraldehyde 3-phosphate. Sedoheptulose 7-phosphate + D-Glyceraldehyde 3-phosphate <=> D-Erythrose 4-phosphate + D-Fructose 6-phosphate (R08575, EC 2.2.1.2). Catalysed by transaldolase: AciM339_0355.
3) Sedoheptulose 7-phosphate + D-Glyceraldehyde 3-phosphate <=> D-Ribose 5-phosphate + D-Xylulose 5-phosphate (R01641, EC 2.2.1.1). Catalysed by transketolase: AciM339_0353, AciM339_0354.
4) D-Xylulose 5-phosphate <=> D-Ribulose 5-phosphate. D-Ribulose 5-phosphate <=> D-Xylulose 5-phosphate (R01529, EC 5.1.3.1). Catalysed by ribulose-phosphate 3-epimerase: AciM339_0561.
5) D-Ribulose 5-phosphate <=> D-Ribose 5-phosphate. D-Ribose 5-phosphate <=> D-Ribulose 5-phosphate (R01056, EC 5.3.1.6). Catalysed by ribose 5-phosphate isomerase A: AciM339_0497.

## Pentose phosphate pathway, archaea, fructose-6P => ribose-5P (module M00580, complete in this genome)
1) D-Fructose 6-phosphate <=> D-arabino-Hex-3-ulose 6-phosphate. D-arabino-Hex-3-ulose 6-phosphate <=> D-Fructose 6-phosphate (R05339, EC 5.3.1.27). Catalysed by 6-phospho-3-hexuloisomerase: AciM339_0396; 3-hexulose-6-phosphate synthase / 6-phospho-3-hexuloisomerase: AciM339_0590.
2) D-arabino-Hex-3-ulose 6-phosphate <=> D-Ribulose 5-phosphate. D-Ribulose 5-phosphate + Formaldehyde <=> D-arabino-Hex-3-ulose 6-phosphate (R05338, EC 4.1.2.43). Catalysed by 3-hexulose-6-phosphate synthase / 6-phospho-3-hexuloisomerase: AciM339_0590.
3) D-Ribulose 5-phosphate <=> D-Ribose 5-phosphate. Reaction R01056 (AciM339_0497), as in step 5 of module M00007.

## Citrate cycle, first carbon oxidation, oxaloacetate => 2-oxoglutarate (module M00010, partly present)
1) Oxaloacetate + Acetyl-CoA => Citrate. Citrate + CoA <=> Acetyl-CoA + H2O + Oxaloacetate (R00351, EC 2.3.3.5). Catalysed by 2-methylcitrate synthase: AciM339_1038.
2) Citrate => Isocitrate. Reaction R01325 then R01900 or R01324. No gene is listed for this step.
3) Isocitrate => 2-Oxoglutarate. Isocitrate + NAD+ <=> 2-Oxoglutarate + CO2 + NADH + H+ (R00709, EC 1.1.1.41). Catalysed by isocitrate dehydrogenase (NAD+): AciM339_1042.

## Further reactions
  N-Succinyl-LL-2,6-diaminoheptanedioate => LL-2,6-Diaminoheptanedioate. N-Succinyl-LL-2,6-diaminoheptanedioate + H2O <=> Succinate + LL-2,6-Diaminoheptanedioate (R02734, EC 3.5.1.18). Catalysed by succinyl-diaminopimelate desuccinylase: AciM339_1065.
  N-Acetyl-L-citrulline => L-Citrulline. N-Acetyl-L-citrulline + H2O <=> Acetate + L-Citrulline (R09107, EC 3.5.1.16). Catalysed by acetylornithine deacetylase: AciM339_0876.
  L-Methionine => S-Adenosyl-L-methionine. Orthophosphate + Diphosphate + S-Adenosyl-L-methionine <=> ATP + L-Methionine + H2O (R00177, EC 2.5.1.6). Catalysed by S-adenosylmethionine synthetase: AciM339_1248.
  N-Acetylornithine => L-Ornithine. N-Acetylornithine + H2O <=> Acetate + L-Ornithine (R00669, EC 3.5.1.16). Catalysed by acetylornithine deacetylase: AciM339_0876.
  Carbamoyl phosphate + L-Ornithine => L-Citrulline. Carbamoyl phosphate + L-Ornithine <=> Orthophosphate + L-Citrulline (R01398, EC 2.1.3.3). Catalysed by ornithine carbamoyltransferase: AciM339_0890.
  O-Phospho-L-homoserine => L-Threonine. O-Phospho-L-homoserine + H2O <=> L-Threonine + Orthophosphate (R01466, EC 4.2.3.1). Catalysed by threonine synthase: AciM339_0401.
  D-Fructose 1,6-bisphosphate <=> D-Glyceraldehyde 3-phosphate. D-Fructose 1,6-bisphosphate <=> Glycerone phosphate + D-Glyceraldehyde 3-phosphate (R01068, EC 4.1.2.13). Catalysed by fructose 1,6-bisphosphate aldolase/phosphatase: AciM339_0616.
  (R)-2-Methylmalate => 2-Methylmaleate. (R)-2-Methylmalate <=> 2-Methylmaleate + H2O (R03896, EC 4.2.1.35). Catalysed by 3-isopropylmalate/(R)-2-methylmalate dehydratase large subunit: AciM339_0366, AciM339_0919, AciM339_1039; 3-isopropylmalate/(R)-2-methylmalate dehydratase small subunit: AciM339_0849, AciM339_0920, AciM339_1040.
  2-Methylmaleate => D-erythro-3-Methylmalate. 2-Methylmaleate + H2O <=> D-erythro-3-Methylmalate (R03898, EC 4.2.1.35). Catalysed by 3-isopropylmalate/(R)-2-methylmalate dehydratase large subunit: AciM339_0366, AciM339_0919, AciM339_1039; 3-isopropylmalate/(R)-2-methylmalate dehydratase small subunit: AciM339_0849, AciM339_0920, AciM339_1040.
  3-Phospho-D-glycerate <=> 3-Phosphonooxypyruvate. 3-Phospho-D-glycerate + NAD+ <=> 3-Phosphonooxypyruvate + NADH + H+ (R01513, EC 1.1.1.95). Catalysed by D-3-phosphoglycerate dehydrogenase / 2-oxoglutarate reductase: AciM339_1535.
  Phenylpyruvate => L-Phenylalanine. L-Phenylalanine + 2-Oxoglutarate <=> Phenylpyruvate + L-Glutamate (R00694, EC 2.6.1.1). Catalysed by aspartate aminotransferase: AciM339_0461, AciM339_0622.
  3-(4-Hydroxyphenyl)pyruvate => L-Tyrosine. L-Tyrosine + 2-Oxoglutarate <=> 3-(4-Hydroxyphenyl)pyruvate + L-Glutamate (R00734, EC 2.6.1.1). Catalysed by aspartate aminotransferase: AciM339_0461, AciM339_0622.
  O-Acetyl-L-serine + Hydrogen sulfide => L-Cysteine. O-Acetyl-L-serine + Hydrogen sulfide <=> L-Cysteine + Acetate (R00897, EC 2.5.1.47). Catalysed by cysteine synthase: AciM339_1306.
  D-Ribose 5-phosphate => 5-Phospho-alpha-D-ribose 1-diphosphate. ATP + D-Ribose 5-phosphate <=> AMP + 5-Phospho-alpha-D-ribose 1-diphosphate (R01049, EC 2.7.6.1). Catalysed by ribose-phosphate pyrophosphokinase: AciM339_0842.
  Pyruvate => Oxaloacetate. ATP + Pyruvate + HCO3- <=> ADP + Orthophosphate + Oxaloacetate (R00344, EC 6.4.1.1). Catalysed by pyruvate carboxylase subunit B: AciM339_1336.
  alpha-Isopropylmalate => (2R,3S)-3-Isopropylmalate. (2R,3S)-3-Isopropylmalate <=> alpha-Isopropylmalate (R10170, EC 4.2.1.33). Catalysed by 3-isopropylmalate/(R)-2-methylmalate dehydratase large subunit: AciM339_0366, AciM339_0919, AciM339_1039; 3-isopropylmalate/(R)-2-methylmalate dehydratase small subunit: AciM339_0849, AciM339_0920, AciM339_1040.
  L-Aspartate <=> Oxaloacetate. L-Aspartate + 2-Oxoglutarate <=> Oxaloacetate + L-Glutamate (R00355, EC 2.6.1.1). Catalysed by aspartate aminotransferase: AciM339_0461, AciM339_0622.
  L-Aspartate => L-Alanine. L-Aspartate <=> L-Alanine + CO2 (R00397, EC 4.1.1.12). Catalysed by aspartate 4-decarboxylase: AciM339_0098.
  L-Aspartate => L-Asparagine. ATP + L-Aspartate + L-Glutamine + H2O <=> AMP + Diphosphate + L-Asparagine + L-Glutamate (R00578, EC 6.3.5.4). Catalysed by asparagine synthase (glutamine-hydrolysing): AciM339_0795.
  L-Glutamate => L-Glutamine. ATP + L-Glutamate + Ammonia <=> ADP + Orthophosphate + L-Glutamine (R00253, EC 6.3.1.2). Catalysed by glutamine synthetase: AciM339_1071, AciM339_1533.
  Glycine <=> L-Serine. 5,10-Methylenetetrahydrofolate + Glycine + H2O <=> Tetrahydrofolate + L-Serine (R00945, EC 2.1.2.1). Catalysed by glycine hydroxymethyltransferase: AciM339_0400, AciM339_0989.
  L-Serine => Pyruvate. L-Serine <=> Pyruvate + Ammonia (R00220, EC 4.3.1.17). Catalysed by L-serine dehydratase: AciM339_0844, AciM339_0845.
  O-Phospho-L-serine => L-Cysteine. O-Phospho-L-serine + Hydrogen sulfide <=> L-Cysteine + Orthophosphate (R07274, EC 2.5.1.47). Catalysed by cysteine synthase: AciM339_1306.

## Modules complete in this genome
  Glycolysis, core module involving three-carbon compounds (M00002)
  PRPP biosynthesis, ribose-5P => PRPP (M00005)
  Pentose phosphate pathway, non-oxidative phase, fructose-6P => ribose-5P (M00007)
  Pentose phosphate pathway, archaea, fructose-6P => ribose-5P (M00580)
